One subsystem of sma_target_model_sco_complete (kaist-sbml/gem), a genome-scale metabolic model of an organism or community that the file does not name: 5 reactions and 1 gene.

1. 5,6-dihydroxyindole:oxygen oxidoreductase
   2 H2O + 2 Indole-5,6-quinone <-> O2 + 2 5,6-Dihydroxyindole  (cytoplasm)
   Genes: SAP1_RS06205

2. L-Tyrosine:oxygen oxidoreductase
   H2O + L-dopa zwitterion <-> L-Tyrosine + O2  (cytoplasm)
   Genes: SAP1_RS06205

3. L-Tyrosine,L-dopa:oxygen oxidoreductase
   L-Tyrosine + O2 <-> H2O + L-dopaquinone zwitterion + L-dopa zwitterion  (cytoplasm)
   Genes: SAP1_RS06205

4. 3,4-dihydroxy-L-phenylalanine:oxygen oxidoreductase
   O2 + 2 L-dopa zwitterion <-> 2 H2O + 2 L-dopaquinone zwitterion  (cytoplasm)
   Genes: SAP1_RS06205

5. 1,2-benzenediol:oxygen oxidoreductase
   O2 + 2 L-Tyrosine <-> 2 L-dopa zwitterion  (cytoplasm)
   Genes: SAP1_RS06205

Subsystem: Tyrosine metabolism